. (ModelSEED/MicrobiomeNotebooks): Pentose phosphate pathway
Organism: Odoribacter splanchnicus DSM 20712
8 reactions and 8 genes.
The model file names no subsystems; reactions are grouped by the subsystem or pathway that their identifiers have in BiGG, VMH, KEGG or MetaCyc, so a group may be only a fragment of its pathway.

1. 6-Phospho-D-glucono-1,5-lactone lactonohydrolase (rxn01476_c0), EC 3.1.1.31
   H2O + 6-phospho-D-glucono-1-5-lactone => H+ + 6-Phospho-D-gluconate  (cytosol)
   Genes: GBBCGM_09360 or GBBCGM_09360

2. 6-Phospho-D-gluconate:NADP+ 2-oxidoreductase (decarboxylating) (rxn01115_c0), EC 1.1.1.351, 1.1.1.44
   NADP + 6-Phospho-D-gluconate => NADPH + CO2 + D-Ribulose5-phosphate  (cytosol)
   Genes: GBBCGM_11240

3. D-ribose-5-phosphate aldose-ketose-isomerase (rxn00777_c0), EC 5.3.1.6
   ribose-5-phosphate <=> D-Ribulose5-phosphate  (cytosol)
   Genes: GBBCGM_14545

4. D-Ribulose-5-phosphate 3-epimerase (rxn01116_c0), EC 5.1.3.1
   D-Ribulose5-phosphate <=> D-Xylulose5-phosphate  (cytosol)
   Genes: GBBCGM_01230

5. Sedoheptulose-7-phosphate:D-glyceraldehyde-3-phosphate glycolaldehyde transferase (rxn01200_c0), EC 2.2.1.1
   Glyceraldehyde3-phosphate + Sedoheptulose7-phosphate <=> ribose-5-phosphate + D-Xylulose5-phosphate  (cytosol)
   Genes: GBBCGM_04350

6. ATP:D-ribose-5-phosphate diphosphotransferase (rxn00770_c0), EC 2.7.6.1
   ATP + ribose-5-phosphate <=> AMP + H+ + PRPP  (cytosol)
   Genes: GBBCGM_13530

7. 2-deoxy-D-ribose-5-phosphate acetaldehyde-lyase (D-glyceraldehyde-3-phosphate-forming) (rxn00784_c0), EC 4.1.2.4
   deoxyribose-5-phosphate <=> Acetaldehyde + Glyceraldehyde3-phosphate  (cytosol)
   Genes: GBBCGM_13670

8. sedoheptulose-7-phosphate:D-glyceraldehyde-3-phosphate glyceronetransferase (rxn01333_c0), EC 2.2.1.2
   Glyceraldehyde3-phosphate + Sedoheptulose7-phosphate <=> D-fructose-6-phosphate + D-Erythrose4-phosphate  (cytosol)
   Genes: GBBCGM_09465